Cardiolipin Biosynthesis CL(18:1(9Z)/18:4(6Z,9Z,12Z,15Z)/20:5(5Z,8Z,11Z,14Z,17Z)/20:2(11Z,14Z)) (SMP0653586)

Organism: Rattus norvegicus
Category: Metabolite Pathway / Metabolic

Summary:
Cardiolipin (CL) is an important component of the inner mitochondrial membrane where it constitutes about 20% of the total lipid composition. It is essential for the optimal function of numerous enzymes that are involved in mitochondrial energy metabolism (Wikipedia). Cardiolipin biosynthesis occurs mainly in the mitochondria, but there also exists an alternative synthesis route for CDP-diacylglycerol that takes place in the endoplasmic reticulum. This second route may supplement this pathway. All membrane-localized enzymes are coloured dark green in the image. First, dihydroxyacetone phosphate (or glycerone phosphate) from glycolysis is used by the cytosolic enzyme glycerol-3-phosphate dehydrogenase [NAD(+)] to synthesize sn-glycerol 3-phosphate. Second, the mitochondrial outer membrane enzyme glycerol-3-phosphate acyltransferase esterifies an acyl-group to the sn-1 position of sn-glycerol 3-phosphate to form 1-acyl-sn-glycerol 3-phosphate (lysophosphatidic acid or LPA). Third, the enzyme 1-acyl-sn-glycerol-3-phosphate acyltransferase converts LPA into phosphatidic acid (PA or 1,2-diacyl-sn-glycerol 3-phosphate) by esterifying an acyl-group to the sn-2 position of the glycerol backbone. PA is then transferred to the inner mitochondrial membrane to continue cardiolipin synthesis. Fourth, magnesium-dependent phosphatidate cytidylyltransferase catalyzes the conversion of PA into CDP-diacylglycerol. Fifth, CDP-diacylglycerol--glycerol-3-phosphate 3-phosphatidyltransferase synthesizes phosphatidylglycerophosphate (PGP). Sixth, phosphatidylglycerophosphatase and protein-tyrosine phosphatase dephosphorylates PGP to form phosphatidylglycerol (PG). Last, cardiolipin synthase catalyzes the synthesis of cardiolipin by transferring a phosphatidyl group from a second CDP-diacylglycerol to PG. It requires a divalent metal cation cofactor.

References:
PMID 15057822, PMID 22673903, PMID 15489334, PMID 15632090